methyl tert-butyl ether degradation in an organism or community that the file does not name
Subsystem of ecoli (jotech/gapseq), a genome-scale metabolic model of an organism or community that the file does not name. It holds 40 reactions and 11 genes.

reaction | equation | compartment | EC | gene rule | PMID
rxn00598_c0: Succinyl-CoA:acetyl-CoA C-acyltransferase | CoA + 3-Oxoadipyl-CoA → Acetyl-CoA + Succinyl-CoA | cytosol | 2.3.1.16, 2.3.1.9 | NP_415915.1 or NP_416728.1 or NP_416844.1 or NP_417321.2 or YP_026272.1 | -
rxn00178_c0: Acetyl-CoA:acetyl-CoA C-acetyltransferase | 2 Acetyl-CoA ⇌ CoA + Acetoacetyl-CoA | cytosol | 2.3.1.16, 2.3.1.9 | NP_415915.1 or NP_416728.1 or NP_416844.1 or NP_417321.2 or YP_026272.1 | -
rxn01451_c0: (S)-3-Hydroxybutanoyl-CoA:NAD+ oxidoreductase | NAD + (S)-3-Hydroxybutyryl-CoA ⇌ H+ + NADH + Acetoacetyl-CoA | cytosol | 1.1.1.35 | NP_415913.1 or NP_416843.1 or NP_418288.1 | -
rxn00676_c0: acetyl-CoA:propanoyl-CoA 2-C-acetyltransferase | Acetyl-CoA + Propionyl-CoA ⇌ CoA + 2-Methylacetoacetyl-CoA | cytosol | 2.3.1.16, 2.3.1.9 | NP_415915.1 or NP_416728.1 or NP_416844.1 or NP_417321.2 or YP_026272.1 | -
rxn00874_c0: butanoyl-CoA:acetyl-CoA C-butanoyltransferase | Acetyl-CoA + Butyryl-CoA ⇌ CoA + 3-Oxohexanoyl-CoA | cytosol | 2.3.1.16, 2.3.1.9 | NP_415915.1 or NP_416728.1 or NP_416844.1 or NP_417321.2 or YP_026272.1 | -
rxn03249_c0: (S)-Hydroxyhexanoyl-CoA:NAD+ oxidoreductase | NAD + (S)-Hydroxyhexanoyl-CoA ⇌ H+ + NADH + 3-Oxohexanoyl-CoA | cytosol | 1.1.1.35 | NP_415913.1 or NP_416843.1 or NP_418288.1 | -
rxn02680_c0: Octanoyl-CoA:acetyl-CoA C-acyltransferase | Acetyl-CoA + Octanoyl-CoA ⇌ CoA + 3-Oxodecanoyl-CoA | cytosol | 2.3.1.16, 2.3.1.9 | NP_415915.1 or NP_416728.1 or NP_416844.1 or NP_417321.2 or YP_026272.1 | -
rxn03244_c0: (S)-Hydroxydecanoyl-CoA:NAD+ oxidoreductase | NAD + (S)-Hydroxydecanoyl-CoA ⇌ H+ + NADH + 3-Oxodecanoyl-CoA | cytosol | 1.1.1.35 | NP_415913.1 or NP_416843.1 or NP_418288.1 | -
rxn02804_c0: myristoyl-CoA:acetylCoA C-myristoyltransferase | Acetyl-CoA + Myristoyl-CoA ⇌ CoA + 3-Oxopalmitoyl-CoA | cytosol | 2.3.1.16, 2.3.1.9 | NP_415915.1 or NP_416728.1 or NP_416844.1 or NP_417321.2 or YP_026272.1 | -
rxn03239_c0: (S)-3-Hydroxyhexadecanoyl-CoA:NAD+ oxidoreductase | NAD + (S)-3-Hydroxyhexadecanoyl-CoA ⇌ H+ + NADH + 3-Oxopalmitoyl-CoA | cytosol | 1.1.1.35 | NP_415913.1 or NP_416843.1 or NP_418288.1 | -
rxn03243_c0: Decanoyl-CoA:acetyl-CoA C-acyltransferase | Acetyl-CoA + Decanoyl-CoA ⇌ CoA + 3-Oxododecanoyl-CoA | cytosol | 2.3.1.16, 2.3.1.9 | NP_415915.1 or NP_416728.1 or NP_416844.1 or NP_417321.2 or YP_026272.1 | -
rxn03242_c0: (S)-3-Hydroxydodecanoyl-CoA:NAD+ oxidoreductase | NAD + (S)-3-Hydroxydodecanoyl-CoA ⇌ H+ + NADH + 3-Oxododecanoyl-CoA | cytosol | 1.1.1.35 | NP_415913.1 or NP_416843.1 or NP_418288.1 | -
rxn03248_c0: Hexanoyl-CoA:acetyl-CoA C-acyltransferase | Acetyl-CoA + Hexanoyl-CoA ⇌ CoA + 3-Oxooctanoyl-CoA | cytosol | 2.3.1.16, 2.3.1.9 | NP_415915.1 or NP_416728.1 or NP_416844.1 or NP_417321.2 or YP_026272.1 | -
rxn03246_c0: (S)-Hydroxyoctanoyl-CoA:NAD+ oxidoreductase | NAD + (S)-Hydroxyoctanoyl-CoA ⇌ H+ + NADH + 3-Oxooctanoyl-CoA | cytosol | 1.1.1.35 | NP_415913.1 or NP_416843.1 or NP_418288.1 | -
rxn03796_c0: rxn03796 | CoA + Benzoyl acetyl-CoA ⇌ H+ + Acetyl-CoA + Benzoyl-CoA | cytosol | 2.3.1.16, 2.3.1.9 | NP_415915.1 or NP_416728.1 or NP_416844.1 or NP_417321.2 or YP_026272.1 | -
rxn05831_c0: Acyl-CoA:acetyl-CoA C-acyltransferase | Acetyl-CoA + Acyl-CoA ⇌ CoA + 3-Oxoacyl-CoA | cytosol | 2.3.1.16, 2.3.1.9 | NP_415915.1 or NP_416728.1 or NP_416844.1 or NP_417321.2 or YP_026272.1 | -
rxn06037_c0: (3S)-3-Hydroxyacyl-CoA:NAD+ oxidoreductase | NAD + (S)-3-Hydroxyacyl-CoA ⇌ H+ + NADH + 3-Oxoacyl-CoA | cytosol | 1.1.1.35 | NP_415913.1 or NP_416843.1 or NP_418288.1 | -
rxn06510_c0: Lauroyl-CoA:acetyl-CoA C-acyltransferase | Acetyl-CoA + Lauroyl-CoA ⇌ CoA + 3-Oxotetradecanoyl-CoA | cytosol | 2.3.1.16, 2.3.1.9 | NP_415915.1 or NP_416728.1 or NP_416844.1 or NP_417321.2 or YP_026272.1 | -
rxn06777_c0: (S)-3-Hydroxytetradecanoyl-CoA:NAD+ oxidoreductase | H+ + NADH + 3-Oxotetradecanoyl-CoA → NAD + (S)-3-Hydroxytetradecanoyl-CoA | cytosol | 1.1.1.35 | NP_415913.1 or NP_416843.1 or NP_418288.1 | -
rxn07681_c0: rxn07681 | Acetyl-CoA + OPC6-CoA ⇌ CoA + 3-Oxo-OPC8-CoA | cytosol | 2.3.1.16, 2.3.1.9 | NP_415915.1 or NP_416728.1 or NP_416844.1 or NP_417321.2 or YP_026272.1 | -
rxn07680_c0: rxn07680 | NAD + 3-Hydroxy-OPC8-CoA ⇌ H+ + NADH + 3-Oxo-OPC8-CoA | cytosol | 1.1.1.35 | NP_415913.1 or NP_416843.1 or NP_418288.1 | -
rxn07685_c0: rxn07685 | Acetyl-CoA + OPC4-CoA ⇌ CoA + 3-Oxo-OPC6-CoA | cytosol | 2.3.1.16, 2.3.1.9 | NP_415915.1 or NP_416728.1 or NP_416844.1 or NP_417321.2 or YP_026272.1 | -
rxn07684_c0: rxn07684 | NAD + 3-Hydroxy-OPC6-CoA ⇌ H+ + NADH + 3-Oxo-OPC6-CoA | cytosol | 1.1.1.35 | NP_415913.1 or NP_416843.1 or NP_418288.1 | -
rxn07689_c0: rxn07689 | Acetyl-CoA + (+)-7-Isojasmonic acid CoA ⇌ CoA + 3-Oxo-OPC4-CoA | cytosol | 2.3.1.16, 2.3.1.9 | NP_415915.1 or NP_416728.1 or NP_416844.1 or NP_417321.2 or YP_026272.1 | -
rxn07688_c0: rxn07688 | NAD + 3-Hydroxy-OPC4-CoA ⇌ H+ + NADH + 3-Oxo-OPC4-CoA | cytosol | 1.1.1.35 | NP_415913.1 or NP_416843.1 or NP_418288.1 | -
rxn07727_c0: rxn07727 | Acetyl-CoA + (4Z,7Z,10Z,13Z,16Z,19Z)-Docosahexaenoyl-CoA ⇌ CoA + (6Z,9Z,12Z,15Z,18Z,21Z)-3-Oxotetracosahexa-6,9,12,15,18,21-enoyl-CoA | cytosol | 2.3.1.16, 2.3.1.9 | NP_415915.1 or NP_416728.1 or NP_416844.1 or NP_417321.2 or YP_026272.1 | -
rxn07743_c0: rxn07743 | Acetyl-CoA + (4Z,7Z,10Z,13Z,16Z)-Docosapentaenoyl-CoA ⇌ CoA + (6Z,9Z,12Z,15Z,18Z)-3-Oxotetracosapenta-6,9,12,15,18-enoyl-CoA | cytosol | 2.3.1.16, 2.3.1.9 | NP_415915.1 or NP_416728.1 or NP_416844.1 or NP_417321.2 or YP_026272.1 | -
rxn07880_c0: 7-methyl-3-oxo-6-octenoyl-CoA:acetyl-CoA C-acyltransferase | CoA + 7-Methyl-3-oxo-6-octenoyl-CoA ⇌ Acetyl-CoA + 5-Methylhex-4-enoyl-CoA | cytosol | 2.3.1.16, 2.3.1.9 | NP_415915.1 or NP_416728.1 or NP_416844.1 or NP_417321.2 or YP_026272.1 | -
rxn07884_c0: 3-methylcrotonyl-CoA:acetyl-CoA C-acyltransferase | CoA + 5-Methyl-3-oxo-4-hexenoyl-CoA ⇌ H+ + Acetyl-CoA + Dimethylacryloyl-CoA | cytosol | 2.3.1.16, 2.3.1.9 | NP_415915.1 or NP_416728.1 or NP_416844.1 or NP_417321.2 or YP_026272.1 | -
rxn03287_c0: 3alpha,7alpha,24-trihydroxy-5beta-cholestanoyl-CoA:NAD+ oxidoreductase | NAD + 3alpha,7alpha,24-Trihydroxy-5beta-cholestanoyl-CoA ⇌ H+ + NADH + 3alpha,7alpha-Dihydroxy-5beta-24-oxocholestanoyl-CoA | cytosol | 1.1.1.35 | NP_415913.1 or NP_416843.1 or NP_418288.1 | -
rxn03288_c0: acetyl-CoA C-acyltransferase, putative / 3-ketoacyl-CoA thiolase, putative | CoA + 3alpha,7alpha-Dihydroxy-5beta-24-oxocholestanoyl-CoA → Propionyl-CoA + Chenodeoxyglycocholoyl-CoA | cytosol | 2.3.1.16, 2.3.1.9 | NP_415915.1 or NP_416728.1 or NP_416844.1 or NP_417321.2 or YP_026272.1 | -
rxn03289_c0: 3alpha,7alpha,12alpha,24-tetrahydroxy-5beta-cholestanoyl-CoA:NAD+ oxidoreductase | NAD + 3alpha,7alpha,12alpha,24-Tetrahydroxy-5beta-cholestanoyl-CoA ⇌ H+ + NADH + 3alpha,7alpha,12alpha-Trihydroxy-5beta-24-oxocholestanoyl-CoA | cytosol | 1.1.1.35 | NP_415913.1 or NP_416843.1 or NP_418288.1 | -
rxn15495_c0: 3alpha,7alpha,12alpha,24-tetrahydroxy-5beta-cholestanoyl-CoA:NAD+ oxidoreductase | NAD + (24R,25R)-3alpha,7alpha,12alpha,24-Tetrahydroxy-5beta-cholestan-26- oyl-CoA ⇌ H+ + NADH + 3alpha,7alpha,12alpha-Trihydroxy-5beta-24-oxocholestanoyl-CoA | cytosol | 1.1.1.35 | NP_415913.1 or NP_416843.1 or NP_418288.1 | -
rxn03860_c0: (3S)-3-Hydroxyacyl-CoA:NAD+ oxidoreductase | NAD + (Hydroxymethylphenyl)succinyl-CoA ⇌ H+ + NADH + Benzoylsuccinyl-CoA | cytosol | 1.1.1.35 | NP_415913.1 or NP_416843.1 or NP_418288.1 | -
rxn04750_c0: (S)-3-hydroxyacyl-CoA:NAD+ oxidoreductase | H+ + NADH + 3-Oxoadipyl-CoA → NAD + (3S)-3-Hydroxyadipyl-CoA | cytosol | 1.1.1.35 | NP_415913.1 or NP_416843.1 or NP_418288.1 | -
rxn07883_c0: 3-hydroxy-5-methylhex-4-enoyl-CoA:NAD+ oxidoreductase | NAD + 3-Hydroxy-5-methylhex-4-enoyl-CoA ⇌ H+ + NADH + 5-Methyl-3-oxo-4-hexenoyl-CoA | cytosol | 1.1.1.35 | NP_415913.1 or NP_416843.1 or NP_418288.1 | -
rxn08700_c0: 3-hydroxyacyl-CoA dehydrogenase (3-oxooctadecanoyl-CoA) | NAD + (S)-3-Hydroxyoctadecanoyl-CoA → H+ + NADH + 3-Oxostearoyl-CoA | cytosol | 1.1.1.35 | NP_415913.1 or NP_416843.1 or NP_418288.1 | -
rxn08767_c0: 3-ketoacyl-CoA thiolase | CoA + 3-Oxostearoyl-CoA → H+ + Acetyl-CoA + Palmitoyl-CoA | cytosol | 2.3.1.16, 2.3.1.9 | NP_415915.1 or NP_416728.1 or NP_416844.1 or NP_417321.2 or YP_026272.1 | -
rxn13823_c0: phenazine-1-carboxylic acid synthesis, step 2 | H2O + 2-amino-2-deoxyisochorismic acid → H+ + Pyruvate + trans-2,3-dihydro-3-hydroxyanthranilic acid | cytosol | 1.1.1.399 | NP_415127.1 or NP_417388.1 or NP_417884.1 | -
rxn15510_c0: 3-Hydroxy-2-methylpropanoate:NAD+ oxidoreductase | NAD + (2R)-3-hydroxy-2-methylpropanoate ⇌ H+ + NADH + (2S)-2-methyl-3-oxopropanoate | cytosol | 1.1.1.35 | NP_415913.1 or NP_416843.1 or NP_418288.1 | -

Genes: NP_415915.1, NP_416728.1, NP_416844.1, NP_417321.2, YP_026272.1, NP_415913.1, NP_416843.1, NP_418288.1, NP_415127.1, NP_417388.1, NP_417884.1